Reactions with no subsystem in Cloacibacterium normanense DSM 15886
Subsystem of EMBL GEMs Cloacibacterium normanense DSM 15886, a genome-scale metabolic model of Cloacibacterium normanense DSM 15886. It holds 16 reactions and 11 genes.

1. Arsenate reductase (thioredoxin) (ASR2), EC 1.20.4.4
   Arsenate + Reduced thioredoxin -> Arsenite + H2O + Oxidized thioredoxin  (cytosol)
   Genes: WP_069798360.1

2. Cystathionine b synthase (CYSTS_2)
   L-Homocysteine + L-Serine -> H2O + L Cystathionine  (cytosol)

3. Cystathionine g lyase (CYSTGL_1)
   H2O + L Cystathionine -> 2-Oxobutanoate + L-Cysteine + Ammonium  (cytosol)
   Genes: EB819_RS08085 [WP_069797809_1]

4. SCYSSL (SCYSSL_1)
   2 Reduced glutathione + S-Sulfo-L-cysteine <-> L-Cysteine + Oxidized glutathione + H+ + Sulfite  (cytosol)

5. Biomass reaction (Growth)
   0.000215957 10-Formyltetrahydrofolate + 0.497466 L-Alanine + 0.000215957 S-Adenosyl-L-methionine + 0.286451 L-Arginine + 0.233442 L-Asparagine + 0.233442 L-Aspartate + 52.4155 ATP + 0.00504062 Calcium + 0.00504062 Chloride + 0.000557809 CoA + 9.68419e-05 Co2+ + 0.129292 CTP + 0.000686609 Cu2+ + 0.0886878 L-Cysteine + 0.0253397 DATP + 0.0261638 DCTP + 0.0261638 DGTP + 0.0253397 DTTP + 0.000215957 FAD + 0.00650293 Fe2+ + 0.00756142 Fe3+ + 0.254849 L-Glutamine + 0.254849 L-Glutamate + 0.59329 Glycine + 0.208303 GTP + 47.0666 H2O + 0.0917461 L-Histidine + 0.281354 L-Isoleucine + 0.189029 Potassium + 0.436303 L-Leucine + 0.332324 L-Lysine + 0.148832 L-Methionine + 0.00840103 Magnesium + 0.000215957 5,10-Methylenetetrahydrofolate + 0.000669178 Mn2+ + 9.68419e-05 Menaquinol 8 + 0.00177318 NAD+ + 0.000432883 NADP+ + 0.179414 L-Phenylalanine + 0.214074 L-Proline + 0.000215957 Pyridoxal 5'-phosphate + 0.000215957 Riboflavin + 0.208977 L-Serine + 0.004201 Sulfate + 0.000215957 5,6,7,8-Tetrahydrofolate + 0.000215957 Thiamine diphosphate + 0.245675 L-Threonine + 0.0550478 L-Tryptophan + 0.133541 L-Tyrosine + 0.0968419 Undecaprenyl-diphospho-N-acetylmuramoyl-(N-acetylglucosamine)-L-ala-D-glu-meso-2,6-diaminopimeloyl-D-ala-D-ala + 0.139553 UTP + 0.409798 L-Valine + 0.000330231 Zinc -> 52.2462 ADP + 52.2462 H+ + 52.242 Phosphate + 0.749462 Diphosphate  (cytosol)

6. Sulfite reductase (ferredoxin dependent) (SULR3_1)
   8 H+ + Sulfite + 3 Ferredoxin (reduced form 4:2) -> 3 H2O + Hydrogen sulfide + 3 Ferredoxin (oxidized form 4:2)  (cytosol)

7. Oxygen Independent coproporphyrinogen-III oxidase (CPPPGOAN2_1)
   2 S-Adenosyl-L-methionine + Coproporphyrinogen III + 2 NADPH + 2 Ferredoxin (oxidized form 4:2) -> 2 CO2 + 2 5'-Deoxyadenosine + 2 H+ + 2 L-Methionine + 2 NADP+ + Protoporphyrinogen IX + 2 Ferredoxin (reduced form 4:2)  (cytosol)
   Genes: hemW [WP_074650920_1]

8. 3 hydroxyacyl CoA dehydratase  3 hydroxydodecanoyl CoA (ECOAH5_2)
   (S)-3-Hydroxydodecanoyl-CoA <-> H2O + Trans Dodec 2 enoyl CoA  (cytosol)

9. Glutathione peroxidase (GTHPe_1)
   Oxidized glutathione + 2 H2O <-> 2 Reduced glutathione + Hydrogen peroxide  (extracellular space)
   Genes: EB819_RS13025 [WP_083250129_1]

10. 3 hydroxyacyl CoA dehydrogenase  acetoacetyl CoA (HACD1_2)
   Acetoacetyl-CoA + H+ + NADH <-> NAD+ + S 3 Hydroxybutyryl CoA  (cytosol)
   Genes: EB819_RS03600 [WP_069796866_1] or EB819_RS04940 [WP_069798985_1]

11. 3 hydroxyacyl CoA dehydratase  3 hydroxybutanoyl CoA (ECOAH1_2)
   S 3 Hydroxybutyryl CoA <-> Crotonoyl-CoA + H2O  (cytosol)

12. Hydroxymethylglutaryl CoA synthase (ir) (HMGCOASi), EC 2.3.3.10
   Acetoacetyl-CoA + Acetyl-CoA + H2O -> CoA + H+ + Hydroxymethylglutaryl CoA  (cytosol)
   Genes: EB819_RS07995 [WP_069797831_1]

13. Hydroxymethylglutaryl CoA reductase (ir) (HMGCOARi), EC 1.1.1.34
   2 H+ + 2 NADPH + Hydroxymethylglutaryl CoA -> CoA + 2 NADP+ + R Mevalonate  (cytosol)
   Genes: EB819_RS00620 [WP_069797256_1]

14. Acetohydroxy acid isomeroreductase (KARA1i), EC 1.1.1.86
   (S)-2-Acetolactate + H+ + NADPH -> (R)-2,3-Dihydroxy-3-methylbutanoate + NADP+  (cytosol)
   Genes: ilvC [WP_069798272_1]

15. Phosphoglycerate kinase (PGK_1)
   3-Phospho-D-glyceroyl phosphate + ADP <-> 3-Phospho-D-glycerate + ATP  (cytosol)
   Genes: EB819_RS11230 [WP_069799870_1]

16. Phosphoglycerate mutase (PGM_1), EC 5.4.2.12
   3-Phospho-D-glycerate <-> D-Glycerate 2-phosphate  (cytosol)
   Genes: gpmI [WP_069797525_1]

Genes: WP_069798360.1, hemW, EB819_RS08085, EB819_RS13025, EB819_RS03600, EB819_RS04940, EB819_RS00620, EB819_RS07995, ilvC, EB819_RS11230, gpmI